One subsystem of Path2Models BMID000000141655, a genome-scale metabolic model of Desulforudis audaxviator (strain MP104C): 42 reactions and 9 genes.
The model assigns no subsystems; reactions are grouped by the KEGG pathway of their KEGG reaction, so a group may be only a fragment of its pathway. Arrows are two-way because the pipeline did not curate directions.

1. Hexadecanoyl-[acyl-carrier protein]:malonyl-CoA C-acyltransferase(decarboxylating, oxoacyl- and enoyl-reducing), EC 1.3.1.9, 2.3.1.86
   H(+) + NADH(2-) + trans-Hexadec-2-enoyl-[acp] <=> NAD(+) + palmitoyl-[acyl-carrier protein]  (intracellular)
   Genes: Daud_0640

2. R07762, EC 2.3.1.179, 2.3.1.199, 2.3.1.41
   CO(2) + 3-Oxostearoyl-[acp] + holo-[acyl-carrier protein] <=> carboxyacetyl-[acyl-carrier protein] + palmitoyl-[acyl-carrier protein]  (intracellular)
   Genes: Daud_0644

3. Hexadecanoyl-[acyl-carrier protein:malonyl-CoA C-acyltransferase(decarboxylating, oxoacyl- and enoyl-reducing and thioester-hydrolysing), EC 1.3.1.10, 2.3.1.85
   H(+) + trans-Hexadec-2-enoyl-[acp] + NADPH <=> NADP(+) + palmitoyl-[acyl-carrier protein]  (intracellular)
   Genes: Daud_0640

4. R07763, EC 1.1.1.100
   H(+) + 3-Oxostearoyl-[acp] + NADPH <=> 3-Hydroxyoctadecanoyl-[acp] + NADP(+)  (intracellular)
   Genes: Daud_0642

5. R07764, EC 4.2.1.134
   H2O + (2E)-Octadecenoyl-[acp] <=> 3-Hydroxyoctadecanoyl-[acp]  (intracellular)
   Genes: Daud_2093

6. (3R)-3-Hydroxypalmitoyl-[acyl-carrier-protein]:NADP+ oxidoreductase, EC 1.1.1.100, 2.3.1.85, 2.3.1.86
   H(+) + 3-oxopalmitoyl-[acyl-carrier protein] + NADPH <=> (3R)-3-Hydroxypalmitoyl-[acyl-carrier protein] + NADP(+)  (intracellular)
   Genes: Daud_0642

7. (3R)-3-Hydroxypalmitoyl-[acyl-carrier-protein] hydro-lyase, EC 2.3.1.85, 2.3.1.86, 4.2.1.59, 4.2.1.61
   H2O + trans-Hexadec-2-enoyl-[acp] <=> (3R)-3-Hydroxypalmitoyl-[acyl-carrier protein]  (intracellular)
   Genes: Daud_2093

8. (3R)-3-Hydroxytetradecanoyl-[acyl-carrier-protein]:NADP+ oxidoreductase, EC 1.1.1.100, 2.3.1.85, 2.3.1.86
   H(+) + 3-Oxotetradecanoyl-[acp] + NADPH <=> (3R)-3-Hydroxytetradecanoyl-[acyl-carrier protein] + NADP(+)  (intracellular)
   Genes: Daud_0642

9. (3R)-3-Hydroxypalmitoyl-[acyl-carrier-protein] hydro-lyase, EC 2.3.1.85, 2.3.1.86, 4.2.1.59, 4.2.1.61
   H2O + trans-Tetradec-2-enoyl-[acp] <=> (3R)-3-Hydroxytetradecanoyl-[acyl-carrier protein]  (intracellular)
   Genes: Daud_2093

10. (3R)-3-Hydroxydodecanoyl-[acyl-carrier-protein]:NADP+ oxidoreductase, EC 1.1.1.100, 2.3.1.85, 2.3.1.86
   H(+) + 3-Oxododecanoyl-[acp] + NADPH <=> (R)-3-Hydroxydodecanoyl-[acp] + NADP(+)  (intracellular)
   Genes: Daud_0642

11. (3R)-3-Hydroxybutanoyl-[acyl-carrier-protein] hydro-lyase, EC 2.3.1.85, 2.3.1.86, 4.2.1.58, 4.2.1.59, 4.2.1.60, 4.2.1.61
   H2O + trans-Dodec-2-enoyl-[acp] <=> (R)-3-Hydroxydodecanoyl-[acp]  (intracellular)
   Genes: Daud_2093

12. (3R)-3-Hydroxydecanoyl-[acyl-carrier-protein]:NADP+ oxidoreductase, EC 1.1.1.100, 2.3.1.85, 2.3.1.86
   H(+) + 3-Oxodecanoyl-[acp] + NADPH <=> (3R)-3-Hydroxydecanoyl-[acyl-carrier protein] + NADP(+)  (intracellular)
   Genes: Daud_0642

13. (3R)-3-Hydroxybutanoyl-[acyl-carrier-protein] hydro-lyase, EC 2.3.1.85, 2.3.1.86, 4.2.1.58, 4.2.1.59, 4.2.1.60, 4.2.1.61
   H2O + trans-Dec-2-enoyl-[acp] <=> (3R)-3-Hydroxydecanoyl-[acyl-carrier protein]  (intracellular)
   Genes: Daud_2093

14. (3R)-3-Hydroxyoctanoyl-[acyl-carrier-protein]:NADP+ oxidoreductase, EC 1.1.1.100, 2.3.1.85, 2.3.1.86
   H(+) + 3-Oxooctanoyl-[acp] + NADPH <=> (3R)-3-Hydroxyoctanoyl-[acyl-carrier protein] + NADP(+)  (intracellular)
   Genes: Daud_0642

15. (3R)-3-Hydroxybutanoyl-[acyl-carrier-protein] hydro-lyase, EC 2.3.1.85, 2.3.1.86, 4.2.1.58, 4.2.1.59, 4.2.1.61
   H2O + trans-Oct-2-enoyl-[acp] <=> (3R)-3-Hydroxyoctanoyl-[acyl-carrier protein]  (intracellular)
   Genes: Daud_2093

16. (3R)-3-Hydroxyhexanoyl-[acyl-carrier-protein]:NADP+ oxidoreductase, EC 1.1.1.100, 2.3.1.85, 2.3.1.86
   H(+) + 3-Oxohexanoyl-[acp] + NADPH <=> (R)-3-Hydroxyhexanoyl-[acp] + NADP(+)  (intracellular)
   Genes: Daud_0642

17. (3R)-3-Hydroxybutanoyl-[acyl-carrier-protein] hydro-lyase, EC 2.3.1.85, 2.3.1.86, 4.2.1.58, 4.2.1.59
   H2O + trans-Hex-2-enoyl-[acp] <=> (R)-3-Hydroxyhexanoyl-[acp]  (intracellular)
   Genes: Daud_2093

18. (3R)-3-Hydroxybutanoyl-[acyl-carrier protein]:NADP+ oxidoreductase, EC 1.1.1.100, 2.3.1.85, 2.3.1.86
   H(+) + acetoacetyl-[acyl-carrier protein] + NADPH <=> NADP(+) + (3R)-3-Hydroxybutanoyl-[acyl-carrier protein]  (intracellular)
   Genes: Daud_0642

19. (3R)-3-Hydroxybutanoyl-[acyl-carrier-protein] hydro-lyase, EC 4.2.1.58, 4.2.1.59
   H2O + But-2-enoyl-[acyl-carrier protein] <=> (3R)-3-Hydroxybutanoyl-[acyl-carrier protein]  (intracellular)
   Genes: Daud_2093

20. Tetradecanoyl-[acyl-carrier protein]:malonyl-CoA C-acyltransferase(decarboxylating, oxoacyl- and enoyl-reducing and thioester-hydrolysing), EC 1.3.1.10, 2.3.1.85
   H(+) + trans-Tetradec-2-enoyl-[acp] + NADPH <=> NADP(+) + myristoyl-[acyl-carrier protein]  (intracellular)
   Genes: Daud_0640

21. Tetradecanoyl-[acyl-carrier protein]:malonyl-CoA C-acyltransferase(decarboxylating, oxoacyl- and enoyl-reducing), EC 1.3.1.9, 2.3.1.86
   H(+) + NADH(2-) + trans-Tetradec-2-enoyl-[acp] <=> myristoyl-[acyl-carrier protein] + NAD(+)  (intracellular)
   Genes: Daud_0640

22. Tetradecanoyl-[acyl-carrier protein]:malonyl-[acyl-carrier-protein] C-acyltransferase (decarboxylating), EC 2.3.1.179, 2.3.1.180, 2.3.1.41, 2.3.1.85, 2.3.1.86
   CO(2) + 3-oxopalmitoyl-[acyl-carrier protein] + holo-[acyl-carrier protein] <=> carboxyacetyl-[acyl-carrier protein] + myristoyl-[acyl-carrier protein]  (intracellular)
   Genes: Daud_0644

23. Acyl-[acyl-carrier-protein]:malonyl-[acyl-carrier-protein] C-acyltransferase (decarboxylating), EC 2.3.1.179, 2.3.1.180, 2.3.1.41, 2.3.1.85, 2.3.1.86
   acetyl-[acyl-carrier protein] + carboxyacetyl-[acyl-carrier protein] <=> acetoacetyl-[acyl-carrier protein] + CO(2) + holo-[acyl-carrier protein]  (intracellular)
   Genes: Daud_0639 or Daud_0644

24. acetyl-CoA:[acyl-carrier-protein] S-acetyltransferase, EC 2.3.1.179, 2.3.1.180, 2.3.1.38, 2.3.1.41, 2.3.1.85, 2.3.1.86
   CoA + acetyl-[acyl-carrier protein] <=> acetyl-CoA(4-) + holo-[acyl-carrier protein]  (intracellular)
   Genes: Daud_0639

25. dodecanoyl-[acyl-carrier-protein]:malonyl-[acyl-carrier-protein] C-acyltransferase (decarboxylating), EC 2.3.1.179, 2.3.1.180, 2.3.1.41, 2.3.1.85, 2.3.1.86
   CO(2) + 3-Oxotetradecanoyl-[acp] + holo-[acyl-carrier protein] <=> carboxyacetyl-[acyl-carrier protein] + a dodecanoyl-[acp]  (intracellular)
   Genes: Daud_0644

26. Dodecanoyl-[acyl-carrier protein]:malonyl-CoA C-acyltransferase(decarboxylating, oxoacyl- and enoyl-reducing), EC 1.3.1.9, 2.3.1.86
   H(+) + NADH(2-) + trans-Dodec-2-enoyl-[acp] <=> a dodecanoyl-[acp] + NAD(+)  (intracellular)
   Genes: Daud_0640

27. Dodecanoyl-[acyl-carrier protein]: malonyl-CoA C-acyltransferase(decarboxylating, oxoacyl- and enoyl-reducing and thioester-hydrolysing), EC 1.3.1.10, 2.3.1.85
   H(+) + trans-Dodec-2-enoyl-[acp] + NADPH <=> NADP(+) + a dodecanoyl-[acp]  (intracellular)
   Genes: Daud_0640

28. Decanoyl-[acyl-carrier protein]:malonyl-CoA C-acyltransferase(decarboxylating, oxoacyl- and enoyl-reducing and thioester-hydrolysing), EC 1.3.1.10, 2.3.1.85
   H(+) + trans-Dec-2-enoyl-[acp] + NADPH <=> decanoyl-[acyl-carrier protein] + NADP(+)  (intracellular)
   Genes: Daud_0640

29. Decanoyl-[acyl-carrier protein]:malonyl-CoA C-acyltransferase(decarboxylating, oxoacyl- and enoyl-reducing), EC 1.3.1.9, 2.3.1.86
   H(+) + NADH(2-) + trans-Dec-2-enoyl-[acp] <=> decanoyl-[acyl-carrier protein] + NAD(+)  (intracellular)
   Genes: Daud_0640

30. Decanoyl-[acyl-carrier protein]:malonyl-[acyl-carrier-protein] C-acyltransferase (decarboxylating), EC 2.3.1.179, 2.3.1.180, 2.3.1.41, 2.3.1.85, 2.3.1.86
   CO(2) + 3-Oxododecanoyl-[acp] + holo-[acyl-carrier protein] <=> decanoyl-[acyl-carrier protein] + carboxyacetyl-[acyl-carrier protein]  (intracellular)
   Genes: Daud_0644

31. Octanoyl-[acyl-carrier protein]:malonyl-[acyl-carrier-protein] C-acyltransferase (decarboxylating), EC 2.3.1.179, 2.3.1.180, 2.3.1.41, 2.3.1.85, 2.3.1.86
   CO(2) + 3-Oxodecanoyl-[acp] + holo-[acyl-carrier protein] <=> carboxyacetyl-[acyl-carrier protein] + octanoyl-[acyl-carrier protein]  (intracellular)
   Genes: Daud_0644

32. hexanoyl-[acyl-carrier protein]:malonyl-[acyl-carrier-protein] C-acyltransferase (decarboxylating), EC 2.3.1.179, 2.3.1.180, 2.3.1.41, 2.3.1.85, 2.3.1.86
   CO(2) + 3-Oxooctanoyl-[acp] + holo-[acyl-carrier protein] <=> carboxyacetyl-[acyl-carrier protein] + Hexanoyl-[acp]  (intracellular)
   Genes: Daud_0644

33. Hexanoyl-[acyl-carrier protein]:malonyl-CoA C-acyltransferase(decarboxylating, oxoacyl- and enoyl-reducing), EC 1.3.1.9, 2.3.1.86
   H(+) + NADH(2-) + trans-Hex-2-enoyl-[acp] <=> Hexanoyl-[acp] + NAD(+)  (intracellular)
   Genes: Daud_0640

34. Hexanoyl-[acyl-carrier protein]:oxoacyl- and enoyl-reducing and thioester-hydrolysing), EC 1.3.1.10, 2.3.1.85
   H(+) + trans-Hex-2-enoyl-[acp] + NADPH <=> Hexanoyl-[acp] + NADP(+)  (intracellular)
   Genes: Daud_0640

35. Octanoyl-[acyl-carrier protein]:malonyl-CoA C-acyltransferase(decarboxylating, oxoacyl- and enoyl-reducing and thioester-hydrolysing), EC 1.3.1.10, 2.3.1.85
   H(+) + trans-Oct-2-enoyl-[acp] + NADPH <=> NADP(+) + octanoyl-[acyl-carrier protein]  (intracellular)
   Genes: Daud_0640

36. Butyryl-[acyl-carrier protein]:malonyl-CoA C-acyltransferase(decarboxylating, oxoacyl- and enoyl-reducing and thioester-hydrolysing), EC 1.3.1.10
   H(+) + But-2-enoyl-[acyl-carrier protein] + NADPH <=> Butyryl-[acp] + NADP(+)  (intracellular)
   Genes: Daud_0640

37. Butyryl-[acyl-carrier protein]:malonyl-CoA C-acyltransferase(decarboxylating, oxoacyl- and enoyl-reducing), EC 1.3.1.9, 2.3.1.86
   H(+) + NADH(2-) + But-2-enoyl-[acyl-carrier protein] <=> Butyryl-[acp] + NAD(+)  (intracellular)
   Genes: Daud_0640

38. butyryl-[acyl-carrier protein]:malonyl-[acyl-carrier-protein] C-acyltransferase (decarboxylating), EC 2.3.1.179, 2.3.1.180, 2.3.1.41, 2.3.1.85, 2.3.1.86
   CO(2) + 3-Oxohexanoyl-[acp] + holo-[acyl-carrier protein] <=> carboxyacetyl-[acyl-carrier protein] + Butyryl-[acp]  (intracellular)
   Genes: Daud_0644

39. Malonyl-CoA:[acyl-carrier-protein] S-malonyltransferase, EC 2.3.1.0, 2.3.1.39, 2.3.1.85, 2.3.1.86
   CoA + carboxyacetyl-[acyl-carrier protein] <=> malonyl-CoA(5-) + holo-[acyl-carrier protein]  (intracellular)
   Genes: Daud_0641

40. Acetyl-CoA:carbon-dioxide ligase (ADP-forming), EC 6.4.1.2
   H(+) + malonyl-CoA(5-) + ADP + phosphate <=> acetyl-CoA(4-) + ATP + bicarbonate  (intracellular)
   Genes: Daud_1016 or Daud_1053 or Daud_1054

41. Octanoyl-[acyl-carrier protein]:malonyl-CoA C-acyltransferase(decarboxylating, oxoacyl- and enoyl-reducing), EC 1.3.1.9, 2.3.1.86
   H(+) + NADH(2-) + trans-Oct-2-enoyl-[acp] <=> NAD(+) + octanoyl-[acyl-carrier protein]  (intracellular)
   Genes: Daud_0640

42. R07765, EC 1.3.1.93
   H(+) + NADH(2-) + (2E)-Octadecenoyl-[acp] <=> Octadecanoyl-[acyl-carrier protein] + NAD(+)  (intracellular)
   Genes: Daud_0640

Subsystem: Fatty acid biosynthesis